SRR9205841.asm1 (Gibbons-Lab/2021_microbiome_course_data): Glycerophospholipid metabolism (part 1 of 2)
Organism: an organism or community that the file does not name
165 reactions and 62 genes.
The model file names no subsystems; reactions are grouped by the subsystem or pathway that their identifiers have in BiGG, VMH, KEGG or MetaCyc, so a group may be only a fragment of its pathway.

1. 2 acyl acyl carrier protein glycerophospho glycerol acyltransferase  n C160
   2-Acyl-sn-glycero-3-phosphoglycerol (n-C16:1) + Cis-hexadec-9-enoyl-[acyl-carrier protein] (n-C16:1) → Acyl carrier protein + Phosphatidylglycerol (dihexadec-9-enoyl, n-C16:1)  (cytosol)
   Genes: k141_486_167

2. 2 acyl acyl carrier protein glycerophospho glycerol acyltransferase  n C160
   2-Acyl-sn-glycero-3-phosphoethanolamine (n-C16:1) + Cis-hexadec-9-enoyl-[acyl-carrier protein] (n-C16:1) → Acyl carrier protein + Phosphatidylethanolamine (dihexadec-9enoyl, n-C16:1)  (cytosol)
   Genes: k141_486_167

3. 2-acyl-glycerophospho-ethanolamine acyltransferase (n-C14:0)
   2-Acyl-sn-glycero-3-phosphoethanolamine (n-C14:0) + ATP + Tetradecanoate (n-C14:0) → AMP + Phosphatidylethanolamine (ditetradecanoyl, n-C14:0) + Diphosphate  (cytosol)
   Genes: k141_450_277 or k141_486_168 or k141_91_169
   MetaNetX MNXR94758

4. 2-acyl-glycerophospho-ethanolamine acyltransferase (n-C16:0), EC 2.3.1.40
   2-Acyl-sn-glycero-3-phosphoethanolamine (n-C16:0) + ATP + Hexadecanoate (n-C16:0) → AMP + Phosphatidylethanolamine (dihexadecanoyl, n-C16:0) + Diphosphate  (cytosol)
   Genes: k141_450_277 or k141_486_168 or k141_91_169
   MetaNetX MNXR94760

5. 2-acyl-glycerophospho-ethanolamine acyltransferase (n-C18:0), EC 2.3.1.40
   2-Acyl-sn-glycero-3-phosphoethanolamine (n-C18:0) + ATP + Octadecanoate (n-C18:0) → AMP + Phosphatidylethanolamine (dioctadecanoyl, n-C18:0) + Diphosphate  (cytosol)
   Genes: k141_450_277 or k141_486_168 or k141_91_169
   MetaNetX MNXR94762

6. 2-acyl-glycerophospho-ethanolamine acyltransferase (n-C18:1)
   2-Acyl-sn-glycero-3-phosphoethanolamine (n-C18:1) + ATP + Octadecenoate (n-C18:1) → AMP + Phosphatidylethanolamine (dioctadec-11-enoyl, n-C18:1) + Diphosphate  (cytosol)
   Genes: k141_450_277 or k141_486_168 or k141_91_169
   MetaNetX MNXR94763

7. 2-acyl-glycerophospho-glycerol acyltransferase (n-C14:0)
   2-Acyl-sn-glycero-3-phosphoglycerol (n-C14:0) + ATP + Tetradecanoate (n-C14:0) → AMP + Phosphatidylglycerol (ditetradecanoyl, n-C14:0) + Diphosphate  (cytosol)
   Genes: k141_450_277 or k141_486_168 or k141_91_169
   MetaNetX MNXR94772

8. 2-acyl-glycerophospho-glycerol acyltransferase (n-C16:0)
   2-Acyl-sn-glycero-3-phosphoglycerol (n-C16:0) + ATP + Hexadecanoate (n-C16:0) → AMP + Phosphatidylglycerol (dihexadecanoyl, n-C16:0) + Diphosphate  (cytosol)
   Genes: k141_450_277 or k141_486_168 or k141_91_169
   MetaNetX MNXR94774

9. 2-acyl-glycerophospho-glycerol acyltransferase (n-C18:0)
   2-Acyl-sn-glycero-3-phosphoglycerol (n-C18:0) + ATP + Octadecanoate (n-C18:0) → AMP + Phosphatidylglycerol (dioctadecanoyl, n-C18:0) + Diphosphate  (cytosol)
   Genes: k141_450_277 or k141_486_168 or k141_91_169
   MetaNetX MNXR94776

10. 2-acyl-glycerophospho-glycerol acyltransferase (n-C18:1)
   2-Acyl-sn-glycero-3-phosphoglycerol (n-C18:1) + ATP + Octadecenoate (n-C18:1) → AMP + Phosphatidylglycerol (dioctadec-11-enoyl, n-C18:1) + Diphosphate  (cytosol)
   Genes: k141_450_277 or k141_486_168 or k141_91_169
   MetaNetX MNXR94777

11. Acyl-(acyl carrier protein):phosphate acyltransferase (C12:0)
   Dodecanoyl-ACP (n-C12:0ACP) + H+ + Phosphate → Acyl carrier protein + Dodecanoly-phosphate (n-C12:0)  (cytosol)
   Genes: k141_446_69 or (k141_363_25 and k141_444_61) or (k141_446_69 and k141_71_129)
   MetaNetX MNXR95395

12. Acyl-phosphate:glycerol-3-phosphate acyltransferase (C12:0)
   Dodecanoly-phosphate (n-C12:0) + Glycerol 3-phosphate → 1-dodecanoyl-sn-glycerol 3-phosphate + H+ + Phosphate  (cytosol)
   Genes: k141_106_11 or k141_139_11
   MetaNetX MNXR95869

13. 1-tetradecanoyl-sn-glycerol 3-phosphate O-acyltransferase (n-C12:0), EC 2.3.1.51
   1-dodecanoyl-sn-glycerol 3-phosphate + Dodecanoyl-ACP (n-C12:0ACP) → Acyl carrier protein + 1,2-didodecanoyl-sn-glycerol 3-phosphate  (cytosol)
   Genes: k141_333_14 or k141_45_27 or k141_91_34
   MetaNetX MNXR95558

14. CDP-diacylglycerol synthetase (n-C12:0), EC 2.7.7.41
   CTP + H+ + 1,2-didodecanoyl-sn-glycerol 3-phosphate → CDP-1,2-didodecanoylglycerol + Diphosphate  (cytosol)
   Genes: k141_225_189 or k141_245_74 or k141_35_106
   MetaNetX MNXR97154

15. CDP-Diacylglycerol pyrophostatase (n-C12:0), EC 3.6.1.26
   CDP-1,2-didodecanoylglycerol + H2O → CMP + 2 H+ + 1,2-didodecanoyl-sn-glycerol 3-phosphate  (cytosol)
   Genes: k141_541_48
   MetaNetX MNXR96500

16. Phosphatidate phosphatase (n-C12:0)
   H2O + 1,2-didodecanoyl-sn-glycerol 3-phosphate → 1,2-Diacyl-sn-glycerol (didodecanoyl, n-C12:0) + Phosphate  (cytosol)
   Genes: k141_35_184 or k141_51_94
   MetaNetX MNXR102347

17. Diacylglycerol kinase (n-C12:0)
   1,2-Diacyl-sn-glycerol (didodecanoyl, n-C12:0) + ATP → ADP + H+ + 1,2-didodecanoyl-sn-glycerol 3-phosphate  (cytosol)
   Genes: k141_400_3 or k141_512_28
   MetaNetX MNXR97091

18. Phosphatidylglycerol synthase (n-C12:0), EC 2.7.8.5
   CDP-1,2-didodecanoylglycerol + Glycerol 3-phosphate → CMP + H+ + Phosphatidylglycerophosphate (didodecanoyl, n-C12:0)  (cytosol)
   Genes: k141_453_164 or k141_478_110
   MetaNetX MNXR102589

19. Phosphatidylglycerol phosphate phosphatase (n-C14:0), EC 3.1.3.27
   H2O + Phosphatidylglycerophosphate (didodecanoyl, n-C12:0) → Phosphatidylglycerol (didodecanoyl, n-C12:0) + Phosphate  (cytosol)
   Genes: k141_35_184 or k141_437_23 or k141_51_94 or k141_532_227
   MetaNetX MNXR102560

20. Phosphatidylserine syntase (n-C12:0), EC 2.7.8.8
   CDP-1,2-didodecanoylglycerol + L-Serine → CMP + H+ + Phosphatidylserine (didodecanoyl, n-C12:0)  (cytosol)
   Genes: k141_38_37 or k141_397_107 or k141_404_37
   MetaNetX MNXR103266

21. Phosphatidylserine decarboxylase (n-C12:0), EC 4.1.1.65
   H+ + Phosphatidylserine (didodecanoyl, n-C12:0) → CO2 + Phosphatidylethanolamine (didodecanoyl, n-C12:0)  (cytosol)
   Genes: k141_189_140 or k141_397_108 or k141_56_31
   MetaNetX MNXR103229

22. Acylphosphatase (C12:0)
   Dodecanoly-phosphate (n-C12:0) + H2O → Dodecanoate (n-C12:0) + 2 H+ + Phosphate  (cytosol)
   Genes: k141_346_12
   MetaNetX MNXR95876

23. 2-acyl-glycerophospho-ethanolamine acyltransferase (n-C12:0)
   2-Acyl-sn-glycero-3-phosphoethanolamine (n-C12:0) + ATP + Dodecanoate (n-C12:0) → AMP + Phosphatidylethanolamine (didodecanoyl, n-C12:0) + Diphosphate  (cytosol)
   Genes: k141_450_277 or k141_486_168 or k141_91_169
   MetaNetX MNXR94757

24. 2-acyl-glycerophospho-glycerol acyltransferase (n-C12:0)
   2-Acyl-sn-glycero-3-phosphoglycerol (n-C12:0) + ATP + Dodecanoate (n-C12:0) → AMP + Phosphatidylglycerol (didodecanoyl, n-C12:0) + Diphosphate  (cytosol)
   Genes: k141_450_277 or k141_486_168 or k141_91_169
   MetaNetX MNXR94771

25. Acyl-(acyl carrier protein):phosphate acyltransferase (C14:1)
   H+ + Phosphate + Cis-tetradec-7-enoyl-[acyl-carrier protein] (n-C14:1) → Acyl carrier protein + Tetradecanoyl-phosphate (n-C14:1)  (cytosol)
   Genes: k141_446_69 or (k141_363_25 and k141_444_61) or (k141_446_69 and k141_71_129)
   MetaNetX MNXR95397

26. Acyl-phosphate:glycerol-3-phosphate acyltransferase (C14:1)
   Glycerol 3-phosphate + Tetradecanoyl-phosphate (n-C14:1) → 1-tetradec-7-enoyl-sn-glycerol 3-phosphate + H+ + Phosphate  (cytosol)
   Genes: k141_106_11 or k141_139_11
   MetaNetX MNXR95871

27. 1-tetradec-7-enoyl-sn-glycerol 3-phosphate O-acyltransferase (n-C14:1), EC 2.3.1.51
   1-tetradec-7-enoyl-sn-glycerol 3-phosphate + Cis-tetradec-7-enoyl-[acyl-carrier protein] (n-C14:1) → Acyl carrier protein + 1,2-ditetradec-7-enoyl-sn-glycerol 3-phosphate  (cytosol)
   Genes: k141_333_14 or k141_91_34
   MetaNetX MNXR95560

28. CDP-diacylglycerol synthetase (n-C14:1), EC 2.7.7.41
   CTP + H+ + 1,2-ditetradec-7-enoyl-sn-glycerol 3-phosphate → CDP-1,2-ditetradec-7-enoylglycerol + Diphosphate  (cytosol)
   Genes: k141_225_189 or k141_245_74 or k141_35_106
   MetaNetX MNXR97156

29. CDP-Diacylglycerol pyrophostatase (n-C14:1), EC 3.6.1.26
   CDP-1,2-ditetradec-7-enoylglycerol + H2O → CMP + 2 H+ + 1,2-ditetradec-7-enoyl-sn-glycerol 3-phosphate  (cytosol)
   Genes: k141_541_48
   MetaNetX MNXR96502

30. Phosphatidate phosphatase (n-C14:1)
   H2O + 1,2-ditetradec-7-enoyl-sn-glycerol 3-phosphate → 1,2-Diacyl-sn-glycerol (ditetradec-7-enoyl, n-C14:1) + Phosphate  (cytosol)
   Genes: k141_35_184 or k141_51_94
   MetaNetX MNXR102349

31. Diacylglycerol kinase (n-C14:1)
   1,2-Diacyl-sn-glycerol (ditetradec-7-enoyl, n-C14:1) + ATP → ADP + H+ + 1,2-ditetradec-7-enoyl-sn-glycerol 3-phosphate  (cytosol)
   Genes: k141_400_3 or k141_512_28
   MetaNetX MNXR97093

32. Phosphatidylglycerol synthase (n-C14:1)
   CDP-1,2-ditetradec-7-enoylglycerol + Glycerol 3-phosphate → CMP + H+ + Phosphatidylglycerophosphate (ditetradec-7-enoyl, n-C14:1)  (cytosol)
   Genes: k141_453_164 or k141_478_110
   MetaNetX MNXR102591

33. Phosphatidylglycerol phosphate phosphatase (n-C14:1)
   H2O + Phosphatidylglycerophosphate (ditetradec-7-enoyl, n-C14:1) → Phosphatidylglycerol (ditetradec-7-enoyl, n-C14:1) + Phosphate  (cytosol)
   Genes: k141_35_184 or k141_437_23 or k141_51_94 or k141_532_227
   MetaNetX MNXR102562

34. Phosphatidylserine syntase (n-C14:1)
   CDP-1,2-ditetradec-7-enoylglycerol + L-Serine → CMP + H+ + Phosphatidylserine (ditetradec-7-enoyl, n-C14:1)  (cytosol)
   Genes: k141_38_37 or k141_397_107 or k141_404_37
   MetaNetX MNXR103268

35. Phosphatidylserine decarboxylase (n-C14:1)
   H+ + Phosphatidylserine (ditetradec-7-enoyl, n-C14:1) → CO2 + Phosphatidylethanolamine (ditetradec-7-enoyl, n-C14:1)  (cytosol)
   Genes: k141_397_108 or k141_56_31
   MetaNetX MNXR103231

36. Acylphosphatase (C14:1)
   H2O + Tetradecanoyl-phosphate (n-C14:1) → 2 H+ + Phosphate + Tetradecenoate (n-C14:1)  (cytosol)
   Genes: k141_346_12
   MetaNetX MNXR95878

37. 2-acyl-glycerophospho-ethanolamine acyltransferase (n-C14:1)
   2-Acyl-sn-glycero-3-phosphoethanolamine (n-C14:1) + ATP + Tetradecenoate (n-C14:1) → AMP + Phosphatidylethanolamine (ditetradec-7-enoyl, n-C14:1) + Diphosphate  (cytosol)
   Genes: k141_450_277 or k141_486_168 or k141_91_169
   MetaNetX MNXR94759

38. 2-acyl-glycerophospho-glycerol acyltransferase (n-C14:1)
   2-Acyl-sn-glycero-3-phosphoglycerol (n-C14:1) + ATP + Tetradecenoate (n-C14:1) → AMP + Phosphatidylglycerol (ditetradec-7-enoyl, n-C14:1) + Diphosphate  (cytosol)
   Genes: k141_450_277 or k141_486_168 or k141_91_169
   MetaNetX MNXR94773

39. Acyl-(acyl carrier protein):phosphate acyltransferase (C16:1)
   H+ + Cis-hexadec-9-enoyl-[acyl-carrier protein] (n-C16:1) + Phosphate → Acyl carrier protein + Hexadecanoyl-phosphate (n-C16:1)  (cytosol)
   Genes: k141_446_69 or (k141_363_25 and k141_444_61) or (k141_446_69 and k141_71_129)
   MetaNetX MNXR95399

40. Acyl-phosphate:glycerol-3-phosphate acyltransferase (C16:1)
   Glycerol 3-phosphate + Hexadecanoyl-phosphate (n-C16:1) → 1-hexadec-9-enoyl-sn-glycerol 3-phosphate + H+ + Phosphate  (cytosol)
   Genes: k141_106_11 or k141_139_11
   MetaNetX MNXR95873

41. 1-hexadec-7-enoyl-sn-glycerol 3-phosphate O-acyltransferase (n-C16:1), EC 2.3.1.51
   1-hexadec-9-enoyl-sn-glycerol 3-phosphate + Cis-hexadec-9-enoyl-[acyl-carrier protein] (n-C16:1) → Acyl carrier protein + 1,2-dihexadec-9-enoyl-sn-glycerol 3-phosphate  (cytosol)
   Genes: k141_333_14 or k141_45_27 or k141_91_34
   MetaNetX MNXR95564

42. CDP-diacylglycerol synthetase (n-C16:1), EC 2.7.7.41
   CTP + H+ + 1,2-dihexadec-9-enoyl-sn-glycerol 3-phosphate → CDP-1,2-dihexadec-9-enoylglycerol + Diphosphate  (cytosol)
   Genes: k141_120_26 or k141_225_189 or k141_245_74 or k141_35_106
   MetaNetX MNXR97159

43. CDP-Diacylglycerol pyrophostatase (n-C16:1), EC 3.6.1.26
   CDP-1,2-dihexadec-9-enoylglycerol + H2O → CMP + 2 H+ + 1,2-dihexadec-9-enoyl-sn-glycerol 3-phosphate  (cytosol)
   Genes: k141_541_48
   MetaNetX MNXR96505

44. Phosphatidate phosphatase (n-C16:1)
   H2O + 1,2-dihexadec-9-enoyl-sn-glycerol 3-phosphate → 1,2-Diacyl-sn-glycerol (dihexadec-9-enoyl, n-C16:1) + Phosphate  (cytosol)
   Genes: k141_35_184 or k141_51_94
   MetaNetX MNXR102353

45. Diacylglycerol kinase (n-C16:1)
   1,2-Diacyl-sn-glycerol (dihexadec-9-enoyl, n-C16:1) + ATP → ADP + H+ + 1,2-dihexadec-9-enoyl-sn-glycerol 3-phosphate  (cytosol)
   Genes: k141_400_3 or k141_512_28
   MetaNetX MNXR97097

46. Phosphatidylglycerol synthase (n-C16:1), EC 2.7.8.5
   CDP-1,2-dihexadec-9-enoylglycerol + Glycerol 3-phosphate → CMP + H+ + Phosphatidylglycerophosphate (dihexadec-9-enoyl, n-C16:1)  (cytosol)
   Genes: k141_453_164 or k141_478_110
   MetaNetX MNXR102594

47. Phosphatidylglycerol phosphate phosphatase (n-C16:1), EC 3.1.3.27
   H2O + Phosphatidylglycerophosphate (dihexadec-9-enoyl, n-C16:1) → Phosphatidylglycerol (dihexadec-9-enoyl, n-C16:1) + Phosphate  (cytosol)
   Genes: k141_35_184 or k141_437_23 or k141_51_94 or k141_532_227
   MetaNetX MNXR102565

48. Phosphatidylserine syntase (n-C16:1), EC 2.7.8.8
   CDP-1,2-dihexadec-9-enoylglycerol + L-Serine → CMP + H+ + Phosphatidylserine (dihexadec-9-enoyl, n-C16:1)  (cytosol)
   Genes: k141_38_37 or k141_397_107 or k141_404_37
   MetaNetX MNXR103270

49. Phosphatidylserine decarboxylase (n-C16:1), EC 4.1.1.65
   H+ + Phosphatidylserine (dihexadec-9-enoyl, n-C16:1) → CO2 + Phosphatidylethanolamine (dihexadec-9enoyl, n-C16:1)  (cytosol)
   Genes: k141_189_140 or k141_397_108 or k141_56_31
   MetaNetX MNXR103233

50. Acylphosphatase (C16:1)
   H2O + Hexadecanoyl-phosphate (n-C16:1) → 2 H+ + Hexadecenoate (n-C16:1) + Phosphate  (cytosol)
   Genes: k141_346_12
   MetaNetX MNXR95880

51. 2-acyl-glycerophospho-ethanolamine acyltransferase (n-C16:1)
   2-Acyl-sn-glycero-3-phosphoethanolamine (n-C16:1) + ATP + Hexadecenoate (n-C16:1) → AMP + Phosphatidylethanolamine (dihexadec-9enoyl, n-C16:1) + Diphosphate  (cytosol)
   Genes: k141_450_277 or k141_486_168 or k141_91_169
   MetaNetX MNXR94761

52. 2-acyl-glycerophospho-glycerol acyltransferase (n-C16:1)
   2-Acyl-sn-glycero-3-phosphoglycerol (n-C16:1) + ATP + Hexadecenoate (n-C16:1) → AMP + Phosphatidylglycerol (dihexadec-9-enoyl, n-C16:1) + Diphosphate  (cytosol)
   Genes: k141_450_277 or k141_486_168 or k141_91_169
   MetaNetX MNXR94775

53. Aldose reductase (acetol)
   Acetol cytosol + H+ + NADH → (R)-Propane-1,2-diol + NAD+  (cytosol)
   Genes: k141_214_15 or k141_541_16
   MetaNetX MNXR95790

54. Glycerophosphodiester phosphodiesterase (Glycerophosphocholine), EC 3.1.4.2, 3.1.4.46
   Sn-Glycero-3-phosphocholine + H2O → Choline + Glycerol 3-phosphate + H+  (cytosol)
   Genes: k141_180_21 or k141_310_21 or k141_31_127 or k141_45_57 or k141_529_89
   Rhea 16061, 16062; KEGG R01030; MetaNetX MNXR100410

55. Glycerol-3-phosphate acyltransferase (C12:0), EC 2.3.1.15
   Dodecanoyl-ACP (n-C12:0ACP) + Glycerol 3-phosphate → 1-dodecanoyl-sn-glycerol 3-phosphate + Acyl carrier protein  (cytosol)
   Genes: k141_400_2 or k141_446_69 or k141_512_29 or (k141_363_25 and k141_400_2)
   MetaNetX MNXR99854

56. Glycerol-3-phosphate acyltransferase (C14:1), EC 2.3.1.15
   Glycerol 3-phosphate + Cis-tetradec-7-enoyl-[acyl-carrier protein] (n-C14:1) → 1-tetradec-7-enoyl-sn-glycerol 3-phosphate + Acyl carrier protein  (cytosol)
   Genes: k141_400_2 or k141_512_29 or (k141_363_25 and k141_400_2)
   MetaNetX MNXR99856

57. Glycerol-3-phosphate acyltransferase (C16:1), EC 2.3.1.15
   Glycerol 3-phosphate + Cis-hexadec-9-enoyl-[acyl-carrier protein] (n-C16:1) → 1-hexadec-9-enoyl-sn-glycerol 3-phosphate + Acyl carrier protein  (cytosol)
   Genes: k141_400_2 or k141_446_69 or k141_512_29 or (k141_363_25 and k141_400_2)
   MetaNetX MNXR99859

58. Glycerol 3 phosphate dehydrogenase  NAD, EC 1.1.1.8, 1.1.1.94
   Dihydroxyacetone phosphate + H+ + NADH ⇌ Glycerol 3-phosphate + NAD+  (cytosol)
   Genes: k141_145_17 or k141_54_29
   Rhea 11092, 11093; KEGG R00842; MetaNetX MNXR99876

59. Glycerol 3 phosphate dehydrogenase  menaquinone 7
   Glycerol 3-phosphate + Menaquinone 7 → Dihydroxyacetone phosphate + Menaquinol 7  (cytosol)
   Genes: k141_443_318 or k141_45_73
   MetaNetX MNXR99879

60. Phosphatidylglycerol synthase (n-C14:0)
   CDP-1,2-ditetradecanoylglycerol + Glycerol 3-phosphate → CMP + H+ + Phosphatidylglycerophosphate (ditetradecanoyl, n-C14:0)  (cytosol)
   Genes: k141_453_164 or k141_478_110
   MetaNetX MNXR102590

61. Phosphatidylglycerol phosphate phosphatase (n-C14:0)
   H2O + Phosphatidylglycerophosphate (ditetradecanoyl, n-C14:0) → Phosphatidylglycerol (ditetradecanoyl, n-C14:0) + Phosphate  (cytosol)
   Genes: k141_35_184 or k141_437_23 or k141_51_94 or k141_532_227
   MetaNetX MNXR102561

62. Phosphatidylglycerol synthase (n-C16:0), EC 2.7.8.5
   CDP-1,2-dihexadecanoylglycerol + Glycerol 3-phosphate → CMP + H+ + Phosphatidylglycerophosphate (dihexadecanoyl, n-C16:0)  (cytosol)
   Genes: k141_437_25 or k141_453_164 or k141_478_110
   MetaNetX MNXR102592

63. Phosphatidylglycerol phosphate phosphatase (n-C16:0), EC 3.1.3.27
   H2O + Phosphatidylglycerophosphate (dihexadecanoyl, n-C16:0) → Phosphatidylglycerol (dihexadecanoyl, n-C16:0) + Phosphate  (cytosol)
   Genes: k141_35_184 or k141_437_23 or k141_51_94 or k141_532_227
   MetaNetX MNXR102563

64. Phosphatidylglycerol synthase (n-C18:0), EC 2.7.8.5
   CDP-1,2-dioctadecanoylglycerol + Glycerol 3-phosphate → CMP + H+ + Phosphatidylglycerophosphate (dioctadecanoyl, n-C18:0)  (cytosol)
   Genes: k141_453_164 or k141_478_110
   MetaNetX MNXR102595

65. Phosphatidylglycerol phosphate phosphatase (n-C18:0), EC 3.1.3.27
   H2O + Phosphatidylglycerophosphate (dioctadecanoyl, n-C18:0) → Phosphatidylglycerol (dioctadecanoyl, n-C18:0) + Phosphate  (cytosol)
   Genes: k141_35_184 or k141_437_23 or k141_51_94 or k141_532_227
   MetaNetX MNXR102566

66. Phosphatidylglycerol synthase (n-C18:1), EC 2.7.8.5
   CDP-1,2-dioctadec-11-enoylglycerol + Glycerol 3-phosphate → CMP + H+ + Phosphatidylglycerophosphate (dioctadec-11-enoyl, n-C18:1)  (cytosol)
   Genes: k141_453_164 or k141_478_110
   MetaNetX MNXR102596

67. Phosphatidylglycerol phosphate phosphatase (n-C18:1), EC 3.1.3.27
   H2O + Phosphatidylglycerophosphate (dioctadec-11-enoyl, n-C18:1) → Phosphatidylglycerol (dioctadec-11-enoyl, n-C18:1) + Phosphate  (cytosol)
   Genes: k141_35_184 or k141_437_23 or k141_51_94 or k141_532_227
   MetaNetX MNXR102567

68. Glycerophosphodiester phosphodiesterase (Glycerophosphocholine), EC 3.1.4.2, 3.1.4.46
   Sn-Glycero-3-phosphocholine + H2O → Choline + Glycerol 3-phosphate + H+  (periplasm)
   Genes: k141_167_164 or k141_529_89
   Rhea 16061, 16062; KEGG R01030; MetaNetX MNXR100410

69. Glycerophosphodiester phosphodiesterase (Glycerophosphoserine), EC 3.1.4.46
   Glycerophosphoserine + H2O → Glycerol 3-phosphate + H+ + L-Serine  (cytosol)
   Genes: k141_310_21 or k141_31_127 or k141_45_57 or k141_529_89
   Rhea 29875, 29876; MetaNetX MNXR100412

70. Glycerophosphodiester phosphodiesterase (Glycerophosphoserine), EC 3.1.4.46
   Glycerophosphoserine + H2O → Glycerol 3-phosphate + H+ + L-Serine  (periplasm)
   Genes: k141_167_164 or k141_529_89
   Rhea 29875, 29876; MetaNetX MNXR100412

71. Glycerophosphodiester phosphodiesterase (Glycerophosphoinositol), EC 3.1.4.44
   Sn-Glycero-3-phospho-1-inositol + H2O → Glycerol 3-phosphate + H+ + Myo-Inositol  (cytosol)
   Genes: k141_310_21 or k141_31_127 or k141_443_203 or k141_443_319 or k141_45_57 or k141_529_89
   Rhea 16501, 16502; KEGG R01193; MetaNetX MNXR100414

72. Glycerophosphodiester phosphodiesterase (Glycerophosphoinositol), EC 3.1.4.44
   Sn-Glycero-3-phospho-1-inositol + H2O → Glycerol 3-phosphate + H+ + Myo-Inositol  (periplasm)
   Genes: k141_167_164 or k141_529_89
   Rhea 16501, 16502; KEGG R01193; MetaNetX MNXR100414

73. Lysophospholipase L2 (2-acylglycerophosphotidate, n-C12:0), EC 3.1.1.5
   2-dodecanoyl-sn-glycerol 3-phosphate + H2O → Dodecanoate (n-C12:0) + Glycerol 3-phosphate + 2 H+  (cytosol)
   Genes: k141_103_15 or k141_375_28
   MetaNetX MNXR101162

74. Lysophospholipase L2 (2-acylglycerophosphotidate, n-C14:1), EC 3.1.1.5
   2-tetradec-7-enoyl-sn-glycerol 3-phosphate + H2O → Glycerol 3-phosphate + 2 H+ + Tetradecenoate (n-C14:1)  (cytosol)
   Genes: k141_103_15 or k141_375_28
   MetaNetX MNXR101164

75. Lysophospholipase L2 (2-acylglycerophosphotidate, n-C16:1)
   2-hexadec-9-enoyl-sn-glycerol 3-phosphate + H2O → Glycerol 3-phosphate + 2 H+ + Hexadecenoate (n-C16:1)  (cytosol)
   Genes: k141_103_15 or k141_375_28
   MetaNetX MNXR101166

76. Lysophospholipase L2 (2-acylglycerophosphoethanolamine, n-C12:0)
   2-Acyl-sn-glycero-3-phosphoethanolamine (n-C12:0) + H2O → Dodecanoate (n-C12:0) + Sn-Glycero-3-phosphoethanolamine + H+  (cytosol)
   Genes: k141_103_15 or k141_375_28
   MetaNetX MNXR101183

77. Glycerophosphodiester phosphodiesterase (Glycerophosphoethanolamine), EC 3.1.4.2, 3.1.4.46
   Sn-Glycero-3-phosphoethanolamine + H2O → Ethanolamine + Glycerol 3-phosphate + H+  (cytosol)
   Genes: k141_180_21 or k141_310_21 or k141_31_127 or k141_45_57 or k141_529_89
   Rhea 29319, 29320; KEGG R01470; MetaNetX MNXR100411

78. Lysophospholipase L2 (2-acylglycerophosphoethanolamine, n-C14:1)
   2-Acyl-sn-glycero-3-phosphoethanolamine (n-C14:1) + H2O → Sn-Glycero-3-phosphoethanolamine + H+ + Tetradecenoate (n-C14:1)  (cytosol)
   Genes: k141_103_15 or k141_375_28
   MetaNetX MNXR101185

79. Lysophospholipase L2 (2-acylglycerophosphoethanolamine, n-C16:1)
   2-Acyl-sn-glycero-3-phosphoethanolamine (n-C16:1) + H2O → Sn-Glycero-3-phosphoethanolamine + H+ + Hexadecenoate (n-C16:1)  (cytosol)
   Genes: k141_103_15 or k141_375_28
   MetaNetX MNXR101187

80. Lysophospholipase L2 (2-acylglycerophosphoglycerol, n-C12:0)
   2-Acyl-sn-glycero-3-phosphoglycerol (n-C12:0) + H2O → Dodecanoate (n-C12:0) + Glycerophosphoglycerol + H+  (cytosol)
   Genes: k141_103_15 or k141_375_28
   MetaNetX MNXR101190

81. Glycerophosphodiester phosphodiesterase (Glycerophosphoglycerol), EC 3.1.4.46
   Glycerophosphoglycerol + H2O → Glycerol 3-phosphate + Glycerol + H+  (cytosol)
   Genes: k141_310_21 or k141_31_127 or k141_45_57 or k141_529_89
   MetaNetX MNXR100413

82. Lysophospholipase L2 (2-acylglycerophosphoglycerol, n-C14:1)
   2-Acyl-sn-glycero-3-phosphoglycerol (n-C14:1) + H2O → Glycerophosphoglycerol + H+ + Tetradecenoate (n-C14:1)  (cytosol)
   Genes: k141_103_15 or k141_375_28
   MetaNetX MNXR101192